Terpenoid backbone biosynthesis in Frankia sp. (strain CcI3)
Subsystem of Path2Models BMID000000141196, a genome-scale metabolic model of Frankia sp. (strain CcI3). It holds 20 reactions and 35 genes.
The model assigns no subsystems; reactions are grouped by the KEGG pathway of their KEGG reaction, so a group may be only a fragment of its pathway. Arrows are two-way because the pipeline did not curate directions.

reaction | equation | compartment | EC | gene rule | PMID
Acetyl-CoA:acetyl-CoA C-acetyltransferase | CoA + acetoacetyl-CoA(4-) ⇌ 2 acetyl-CoA(4-) | intracellular | 2.3.1.16, 2.3.1.9 | Francci3_2244 or Francci3_2502 or Francci3_3687 or Francci3_4451 | -
1-Deoxy-D-xylulose-5-phosphate pyruvate-lyase (carboxylating) | H(+) + pyruvate + D-glyceraldehyde 3-phosphate ⇌ CO(2) + 1-deoxy-D-xylulose 5-phosphate(2-) | intracellular | 2.2.1.7 | Francci3_1326 or MetaCyc_GI1F_1351_MONOMER | -
1-Deoxy-D-xylulose-5-phosphate isomeroreductase | H(+) + NADPH + 1-deoxy-D-xylulose 5-phosphate(2-) ⇌ 2-C-methyl-D-erythritol 4-phosphate(2-) + NADP(+) | intracellular | 1.1.1.267 | Francci3_3575 or MetaCyc_GI1F_3618_MONOMER | -
CTP: 2-C-Methyl-D-erythritol 4-phosphate cytidylyltransferase | H(+) + diphosphate(3-) + 4-CDP-2-C-methyl-D-erythritol(2-) ⇌ H(+) + 2-C-methyl-D-erythritol 4-phosphate(2-) + CTP(3-) | intracellular | 2.7.7.60 | Francci3_3932 or Francci3_4254 or MetaCyc_GI1F_3984_MONOMER or MetaCyc_GI1F_4314_MONOMER | -
dimethyallyl diphosphate:NADP+ oxidoreductase | Dimethylallyl diphosphate + H2O + NADP(+) ⇌ H(+) + NADPH + 1-hydroxy-2-methyl-2-(E)-butenyl 4-diphosphate | intracellular | 1.17.1.2 | Francci3_0824 or Francci3_3881 or MetaCyc_GI1F_841_MONOMER or MetaCyc_GI1F_3932_MONOMER | -
(E)-4-hydroxy-3-methylbut-2-en-1-yl-diphosphate:oxidized ferredoxin oxidoreductase (hydrating) | H(+) + 2-C-methyl-D-erythritol 2,4-cyclic diphosphate(2-) + 2 reduced ferredoxin ⇌ 2 oxidized ferredoxin + H2O + 1-hydroxy-2-methyl-2-(E)-butenyl 4-diphosphate | intracellular | 1.17.7.1 | Francci3_3573 or MetaCyc_GI1F_3616_MONOMER | -
R08210 | Dimethylallyl diphosphate + H2O + NAD(+) ⇌ H(+) + NADH(2-) + 1-hydroxy-2-methyl-2-(E)-butenyl 4-diphosphate | intracellular | 1.17.1.2 | Francci3_0824 or Francci3_3881 | -
isopentenyl-diphosphate:NAD(P)+ oxidoreductase | H2O + NADP(+) + Isopentenyl diphosphate ⇌ H(+) + NADPH + 1-hydroxy-2-methyl-2-(E)-butenyl 4-diphosphate | intracellular | 1.17.1.2 | Francci3_0824 or Francci3_3881 or MetaCyc_GI1F_841_MONOMER or MetaCyc_GI1F_3932_MONOMER | -
isopentenyl-diphosphate:NAD+ oxidoreductase | H2O + NAD(+) + Isopentenyl diphosphate ⇌ H(+) + NADH(2-) + 1-hydroxy-2-methyl-2-(E)-butenyl 4-diphosphate | intracellular | 1.17.1.2 | Francci3_0824 or Francci3_3881 | -
geranylgeranyl reductase | H(+) + Geranylgeranyl diphosphate + 3 NADPH ⇌ 3 NADP(+) + Phytyl diphosphate | intracellular | 1.3.1.83 | MetaCyc_GI1F_550_MONOMER or MetaCyc_GI1F_677_MONOMER or MetaCyc_GI1F_4480_MONOMER | -
2-trans,6-trans-farnesol:NADP+ 1-oxidoreductase | H(+) + (2E,6E)-farnesal + NADPH ⇌ (2E,6E)-farnesol + NADP(+) | intracellular | 1.1.1.216 | - | -
ATP:4-(Cytidine 5'-diphospho)-2-C-methyl-D-erythritol 2-phosphotransferase | H(+) + 4-CDP-2-C-methyl-D-erythritol 2-phosphate + ADP ⇌ 4-CDP-2-C-methyl-D-erythritol(2-) + ATP | intracellular | 2.7.1.148 | Francci3_3958 or MetaCyc_GI1F_4010_MONOMER | -
2-Phospho-4-(cytidine 5'-diphospho)-2-C-methyl-D-erythritol CMP-lyase (cyclizing) | 4-CDP-2-C-methyl-D-erythritol 2-phosphate ⇌ 2-C-methyl-D-erythritol 2,4-cyclic diphosphate(2-) + CMP | intracellular | 4.6.1.12 | Francci3_4253 or MetaCyc_GI1F_4313_MONOMER | -
Isopentenyl-diphosphate delta3-delta2-isomerase | Dimethylallyl diphosphate ⇌ Isopentenyl diphosphate | intracellular | 5.3.3.2 | Francci3_4188 or MetaCyc_GI1F_4246_MONOMER | -
GPPSYN-RXN | Dimethylallyl diphosphate + Isopentenyl diphosphate ⇌ Geranyl diphosphate + diphosphate(3-) | intracellular | 2.5.1.1, 2.5.1.10, 2.5.1.29 | Francci3_0822 or Francci3_1388 or MetaCyc_GI1F_529_MONOMER | -
Z-farnesyl diphosphate synthase | 3 H(+) + Geranyl diphosphate + Isopentenyl diphosphate ⇌ diphosphate(3-) + (2Z,6E)-Farnesyl diphosphate | intracellular | 2.5.1.68 | Francci3_2214 | -
Geranyl-diphosphate:isopentenyl-diphosphate geranyltrans-transferase | Geranyl diphosphate + Isopentenyl diphosphate ⇌ diphosphate(3-) + Farnesyl diphosphate | intracellular | 2.5.1.1, 2.5.1.10, 2.5.1.29 | Francci3_0822 or Francci3_1388 or MetaCyc_GI1F_529_MONOMER | -
(2E,6E)-farnesyl-diphosphate:isopentenyl-diphosphate cistransferase (adding 8 isopentenyl units) | Farnesyl diphosphate + 8 Isopentenyl diphosphate ⇌ 8 diphosphate(3-) + Undecaprenyl diphosphate | intracellular | 2.5.1.31 | Francci3_1273 or MetaCyc_GI1F_1298_MONOMER or MetaCyc_GI1F_2247_MONOMER | -
trans,trans-Farnesyl-diphosphate:isopentenyl-diphosphate farnesyltranstransferase | Farnesyl diphosphate + Isopentenyl diphosphate ⇌ diphosphate(3-) + Geranylgeranyl diphosphate | intracellular | 2.5.1.29 | Francci3_0822 or Francci3_1388 | -
(2E,6E)-farnesyl-diphosphate:isopentenyl-diphosphate farnesyltranstransferase (adding 4 isopentenyl units) | Farnesyl diphosphate + 4 Isopentenyl diphosphate ⇌ 4 diphosphate(3-) + all-trans-Heptaprenyl diphosphate | intracellular | 2.5.1.30 | Francci3_0552 | -